Cardiolipin Biosynthesis CL(18:1(9Z)/20:4(5Z,8Z,11Z,14Z)/22:5(7Z,10Z,13Z,16Z,19Z)/18:2(9Z,12Z)) (SMP0293137)

Organism: Mus musculus
Category: Metabolite Pathway / Metabolic

Summary:
Cardiolipin (CL) is an important component of the inner mitochondrial membrane where it constitutes about 20% of the total lipid composition. It is essential for the optimal function of numerous enzymes that are involved in mitochondrial energy metabolism (Wikipedia). Cardiolipin biosynthesis occurs mainly in the mitochondria, but there also exists an alternative synthesis route for CDP-diacylglycerol that takes place in the endoplasmic reticulum. This second route may supplement this pathway. All membrane-localized enzymes are coloured dark green in the image. First, dihydroxyacetone phosphate (or glycerone phosphate) from glycolysis is used by the cytosolic enzyme glycerol-3-phosphate dehydrogenase [NAD(+)] to synthesize sn-glycerol 3-phosphate. Second, the mitochondrial outer membrane enzyme glycerol-3-phosphate acyltransferase esterifies an acyl-group to the sn-1 position of sn-glycerol 3-phosphate to form 1-acyl-sn-glycerol 3-phosphate (lysophosphatidic acid or LPA). Third, the enzyme 1-acyl-sn-glycerol-3-phosphate acyltransferase converts LPA into phosphatidic acid (PA or 1,2-diacyl-sn-glycerol 3-phosphate) by esterifying an acyl-group to the sn-2 position of the glycerol backbone. PA is then transferred to the inner mitochondrial membrane to continue cardiolipin synthesis. Fourth, magnesium-dependent phosphatidate cytidylyltransferase catalyzes the conversion of PA into CDP-diacylglycerol. Fifth, CDP-diacylglycerol--glycerol-3-phosphate 3-phosphatidyltransferase synthesizes phosphatidylglycerophosphate (PGP). Sixth, phosphatidylglycerophosphatase and protein-tyrosine phosphatase dephosphorylates PGP to form phosphatidylglycerol (PG). Last, cardiolipin synthase catalyzes the synthesis of cardiolipin by transferring a phosphatidyl group from a second CDP-diacylglycerol to PG. It requires a divalent metal cation cofactor.

Reactions among these elements:
1. Dihydroxyacetone phosphate + NADH => Glycerol 3-phosphate + NAD; enzyme: Glycerol-3-phosphate dehydrogenase [NAD(+)], cytoplasmic (Gpd1)
2. Oleoyl-CoA + Glycerol 3-phosphate => Coenzyme A + LysoPA(18:1(9Z)/0:0); enzyme: Glycerol-3-phosphate acyltransferase (Gpam), glycerol-3-phosphate acyltransferase
3. LysoPA(18:1(9Z)/0:0) + Arachidonyl-CoA => PA(18:1(9Z)/20:4(5Z,8Z,11Z,14Z)) + Coenzyme A; enzyme: 1-Acyl-sn-glycerol-3-phosphate acyltransferase epsilon (Agpat5)
4. Cytidine triphosphate + PA(18:1(9Z)/20:4(5Z,8Z,11Z,14Z)) => Pyrophosphate + CDP-DG(18:1(9Z)/20:4(5Z,8Z,11Z,14Z)); enzyme: Phosphatidate cytidylyltransferase 2 (Cds2)
5. CDP-DG(18:1(9Z)/20:4(5Z,8Z,11Z,14Z)) + Glycerol 3-phosphate => PGP(18:1(9Z)/20:4(5Z,8Z,11Z,14Z)) + Cytidine monophosphate; enzyme: CDP-diacylglycerol--glycerol-3-phosphate 3-phosphatidyltransferase, mitochondrial (Pgs1)

Proteins:
Glycerol-3-phosphate dehydrogenase [NAD(+)], cytoplasmic (Gpd1, P13707); Glycerol-3-phosphate dehydrogenase [NAD(+)], cytoplasmic (Gpd1, Q5DTS5); 1-Acyl-sn-glycerol-3-phosphate acyltransferase epsilon (Agpat5, Q9D1E8); 1-acyl-sn-glycerol-3-phosphate acyltransferase epsilon (Agpat5, Q8CGN6); Phosphatidate cytidylyltransferase 2 (Cds2, Q99L43); Phosphatidate cytidylyltransferase 2 (Cds2, Q6NSU1); CDP-diacylglycerol--glycerol-3-phosphate 3-phosphatidyltransferase, mitochondrial (Pgs1, Q8BHF7); CDP-diacylglycerol--glycerol-3-phosphate 3-phosphatidyltransferase, mitochondrial (Pgs1, Q8R4R7); Phosphatidylglycerophosphatase and protein-tyrosine phosphatase 1 (Ptpmt1, Q66GT5); Phosphatidylglycerophosphatase and protein-tyrosine phosphatase 1 (Ptpmt1, Q9D622); Glycerol-3-phosphate acyltransferase; Cardiolipin synthase

Genes in the diagram:
Gpam, Crls1

Metabolites:
Arachidonyl-CoA; CDP-DG(18:1(9Z)/20:4(5Z,8Z,11Z,14Z)); CDP-DG(22:5(7Z,10Z,13Z,16Z,19Z)/18:2(9Z,12Z)); Coenzyme A; Cytidine monophosphate; Cytidine triphosphate; Dihydroxyacetone phosphate; Glycerol 3-phosphate; Hydrogen Ion; LysoPA(18:1(9Z)/0:0); NAD; NADH; Oleoyl-CoA; PA(18:1(9Z)/20:4(5Z,8Z,11Z,14Z)); PG(16:0/16:0); PGP(18:1(9Z)/20:4(5Z,8Z,11Z,14Z)); Phosphate; Pyrophosphate; Water

References:
PMID 3027100, PMID 3755721, PMID 3015943, PMID 1721057, PMID 16682971, PMID 16141072